PEPTIDOGLYCANSYN-PWY2 in an organism or community that the file does not name
Subsystem of Rectum.out.p_ctg.gfa.seq.fa.len.circular.fa.090 (ParkinsonLab/ChickenGIT_modeling), a genome-scale metabolic model of an organism or community that the file does not name. It holds 14 reactions and 11 genes.

- L-Glutamate <=> D-Glutamate in the cytosol. glutamate racemase (EC 5.1.1.3), encoded by Rectum_out_p_ctg_gfa_seq_fa_len_circular_6989_6249.
- ATP + D-Glutamate + UDP-N-acetylmuramoyl-L-alanine => Phosphate + H+ + ADP + UDP-N-acetylmuramoyl-L-alanyl-D-glutamate in the cytosol. UDP-N-acetylmuramoyl-L-alanine:D-glutamate ligase(ADP-forming) (EC 6.3.2.9), encoded by Rectum_out_p_ctg_gfa_seq_fa_len_circular_975973_977346.
- ATP + meso-2,6-Diaminopimelate + UDP-N-acetylmuramoyl-L-alanyl-D-glutamate => Phosphate + H+ + ADP + UDP-N-acetylmuramoyl-L-alanyl-D-gamma-glutamyl-meso-2-6-diaminopimelate in the cytosol. UDP-N-acetylmuramoyl-L-alanyl-D-glutamate:(L)-meso-2,6-diaminoheptanedioate gamma-ligase (ADP-forming) (EC 6.3.2.13), encoded by Rectum_out_p_ctg_gfa_seq_fa_len_circular_84948_83509.
- ATP + Ala-Ala + UDP-N-acetylmuramoyl-L-alanyl-D-gamma-glutamyl-meso-2-6-diaminopimelate => Phosphate + H+ + ADP + UDP-N-acetylmuramoyl-L-alanyl-D-glutamyl-6-carboxy-L-lysyl-D-alanyl- D-alanine in the cytosol. UDP-N-acetylmuramoyl-L-alanyl-D-glutamyl-meso-2,6-diaminoheptanedioate:D-alanyl-D-alanine ligase(ADP-forming) (EC 6.3.2.10), encoded by Rectum_out_p_ctg_gfa_seq_fa_len_circular_190046_188874.
- UDP-N-acetylmuramoyl-L-alanyl-D-glutamyl-6-carboxy-L-lysyl-D-alanyl- D-alanine + Undecaprenylphosphate <=> UMP + Undecaprenyl-diphospho-N-acetylmuramoyl-L-alanyl-D-glutamyl-meso-2-6-diaminopimeloyl-D-alanyl-D-alanine in the cytosol. UDP-N-acetylmuramoyl-L-alanyl-gamma-D-glutamyl-meso-2,6-diaminopimeloyl-D-alanyl-D-alanine:undecaprenyl-phosphate phospho-N-acetylmuramoyl-pentapeptide-transferase (EC 2.7.8.13), encoded by Rectum_out_p_ctg_gfa_seq_fa_len_circular_83424_82474.
- Undecaprenylphosphate + UDPMurAc(oyl-L-Ala-D-gamma-Glu-L-Lys-D-Ala-D-Ala) <=> UMP + MurAc(oyl-L-Ala-D-gamma-Glu-L-Lys-D-Ala-D-Ala)-diphospho- undecaprenol in the cytosol. UDPMurAc(oyl-L-Ala-D-gamma-Glu-L-Lys-D-Ala-D-Ala):undecaprenyl-phosphate phospho-N-acetylmuramoyl-pentapeptide-transferase (EC 2.7.8.13), encoded by Rectum_out_p_ctg_gfa_seq_fa_len_circular_83424_82474.
- UDP-N-acetylglucosamine + MurAc(oyl-L-Ala-D-gamma-Glu-L-Lys-D-Ala-D-Ala)-diphospho- undecaprenol <=> UDP + Undecaprenyl-diphospho-N-acetylmuramoyl-(N-acetylglucosamine)-L-alanyl-gamma-D-glutamyl-L-lysyl-D-alanyl-D-alanine in the cytosol. UDP-N-acetyl-D-glucosamine:N-acetyl-alpha-D-muramyl(oyl-L-Ala-gamma-D-Glu-L-Lys-D-Ala-D-Ala)-diphosphoundecaprenol 4-beta-N-acetylglucosaminlytransferase (EC 2.4.1.227), encoded by Rectum_out_p_ctg_gfa_seq_fa_len_circular_81216_80104.
- UDP-N-acetylglucosamine + Undecaprenyl-diphospho-N-acetylmuramoyl-L-alanyl-D-glutamyl-meso-2-6-diaminopimeloyl-D-alanyl-D-alanine <=> UDP + Undecaprenyl-diphospho-N-acetylmuramoyl--N-acetylglucosamine-L-ala-D-glu-meso-2-6-diaminopimeloyl-D-ala-D-ala in the cytosol. UDP-N-acetyl-D-glucosamine:undecaprenyl-diphospho-N-acetylmuramoyl-L-alanyl-gamma-D-glutamyl-meso-2,6-diaminopimeloyl-D-alanyl-D-alanine 4-beta-N-acetylglucosaminlytransferase (EC 2.4.1.227), encoded by Rectum_out_p_ctg_gfa_seq_fa_len_circular_81216_80104.
- Phosphoenolpyruvate + UDP-N-acetylglucosamine => Phosphate + UDP-N-acetylglucosamine enolpyruvate in the cytosol. Phosphoenolpyruvate:UDP-N-acetyl-D-glucosamine 1-carboxyvinyl-transferase (EC 2.5.1.7), encoded by Rectum_out_p_ctg_gfa_seq_fa_len_circular_204262_205515 or Rectum_out_p_ctg_gfa_seq_fa_len_circular_52756_51533.
- H+ + NADH + UDP-N-acetylglucosamine enolpyruvate => NAD + UDP-MurNAc in the cytosol. UDP-N-acetylmuramate:NADP+ oxidoreductase (EC 1.3.1.98, 1.1.1.158), encoded by Rectum_out_p_ctg_gfa_seq_fa_len_circular_1088138_1087173.
- ATP + L-Alanine + UDP-MurNAc => Phosphate + H+ + ADP + UDP-N-acetylmuramoyl-L-alanine in the cytosol. UDP-N-acetylmuramate:L-alanine ligase (ADP-forming) (EC 6.3.2.8), encoded by Rectum_out_p_ctg_gfa_seq_fa_len_circular_1304210_1305562.
- H+ + NADPH + UDP-N-acetylglucosamine enolpyruvate => NADP + UDP-MurNAc in the cytosol. UDP-N-acetylmuramate:NADP+ oxidoreductase (EC 1.3.1.98, 1.1.1.158), encoded by Rectum_out_p_ctg_gfa_seq_fa_len_circular_1088138_1087173.
- ATP + 2 D-Alanine => Phosphate + H+ + ADP + Ala-Ala in the cytosol. D-AlanineD-Alanine ligase (ADP-forming) (EC 6.3.2.4), encoded by Rectum_out_p_ctg_gfa_seq_fa_len_circular_188689_187634.
- ATP + Ala-Ala + UDP-N-acetylmuramoyl-L-alanyl-D-glutamyl-L-lysine => Phosphate + H+ + ADP + UDP-N-acetylmuramoyl-L-alanyl-D-glutamyl-L-lysyl-D-alanyl-D-alanine in the cytosol. UDP-N-acetylmuramoyl-L-alanyl-D-glutamyl-L-lysine:alanyl-D-alanine ligase (ADP-forming) (EC 6.3.2.10), encoded by Rectum_out_p_ctg_gfa_seq_fa_len_circular_190046_188874.